214675.23.man (O2U/Lepto-Gluc-Metab): Pyrimidine metabolism
Organism: an organism or community that the file does not name
62 reactions and 36 genes.
The model file names no subsystems; reactions are grouped by the subsystem or pathway that their identifiers have in BiGG, VMH, KEGG or MetaCyc, so a group may be only a fragment of its pathway.
The model names genes by KEGG entries, such as lil:LA_4168. These are probably homologs, not this organism's own genes.

1. ATP:UDP phosphotransferase, EC 2.7.4.6
   UDP + ATP ⇌ UTP + ADP  (cytosol)
   Genes: lil:LA_4168

2. CTP synthase, EC 6.3.4.2
   H2O + ATP + L-Glutamine + UTP → ADP + Phosphate + L-Glutamate + CTP + 2 H+  (cytosol)
   Genes: lil:LA_2409 or hhm:BN341_18130

3. ATP:CDP phosphotransferase, EC 2.7.4.6
   CDP + ATP ⇌ CTP + ADP  (cytosol)
   Genes: lil:LA_4168

4. Ctp Diphosphohydrolase (Diphosphate-Forming), EC 3.6.1.-, 3.6.1.65, 3.6.1.8
   CTP + H2O → PPi + CMP + 2 H+  (cytosol)
   Genes: pdag:4362423_01603

5. CTP aminohydrolase, EC 3.5.4.13
   H2O + CTP + H+ ⇌ NH3 + UTP  (cytosol)
   Genes: lil:LA_0072

6. Utp:Ammonia Ligase (Adp-Forming), EC 6.3.4.2
   ATP + NH3 + UTP → ADP + Phosphate + CTP + 2 H+  (cytosol)
   Genes: lil:LA_2409 or hhm:BN341_18130

7. Uridine triphosphate pyrophosphohydrolase, EC 3.6.1.19, 3.6.1.8
   H2O + UTP → PPi + 2 H+ + UMP  (cytosol)
   Genes: pdag:4362423_01603

8. Ump Kinase, EC 2.7.4.14, 2.7.4.22, 2.7.4.4
   UMP + ATP + H+ ⇌ ADP + UDP  (cytosol)
   Genes: lil:LA_1259 or lil:LA_3296

9. Rxnqt-4150, EC 3.1.3.5
   H2O + UMP → Phosphate + Uridine  (cytosol)
   Genes: lil:LA_3874 or pib:BBD41_29180

10. Uridine:Phosphate Alpha-D-Ribosyltransferase, EC 2.4.2.2, 2.4.2.3
   Uridine + Phosphate ⇌ Uracil + Ribose 1-phosphate  (cytosol)
   Genes: lil:LA_0973

11. Cytidine:orthophosphate alpha-D-ribosyltransferase, EC 2.4.2.2
   Cytosine + Ribose 1-phosphate → Cytidine + Phosphate  (cytosol)
   Genes: lil:LA_0973

12. dCTP:cytidine 5'-phosphotransferase, EC 2.7.1.48
   dCTP + Cytidine ⇌ CMP + H+ + dCDP  (cytosol)
   Genes: tpx:Turpa_2698

13. Dcdp Phosphotransferase, EC 2.7.4.6
   dCDP + ATP ⇌ dCTP + ADP  (cytosol)
   Genes: lil:LA_4168

14. Dctp Deaminase, EC 3.5.4.13
   H2O + H+ + dCTP ⇌ NH3 + dUTP  (cytosol)
   Genes: lil:LA_0072

15. Dutp Pyrophosphatase, EC 3.6.1.19, 3.6.1.23
   dUTP + H2O → dUMP + PPi + 2 H+  (cytosol)
   Genes: lil:LA_3666 or lil:LA_1119

16. 5,10-Methylenetetrahydrofolate,Nadph:Dump C-Methyltransferase, EC 2.1.1.148
   5-10-Methylenetetrahydrofolate + FADH2 + dUMP ⇌ FAD + Tetrahydrofolate + dTMP  (cytosol)
   Genes: cpas:Clopa_4535

17. Thymidylate Kinase, EC 2.7.4.12, 2.7.4.13, 2.7.4.9
   ATP + H+ + dTMP ⇌ ADP + dTDP  (cytosol)
   Genes: lil:LA_0806

18. Dtdp Phosphotransferase, EC 2.7.4.6
   dTDP + ATP ⇌ ADP + TTP  (cytosol)
   Genes: lil:LA_4168

19. dTTP:cytidine 5'-phosphotransferase, EC 2.7.1.48
   TTP + Cytidine ⇌ CMP + H+ + dTDP  (cytosol)
   Genes: tpx:Turpa_2698

20. dTTP:uridine 5'-phosphotransferase, EC 2.7.1.48
   Uridine + TTP ⇌ H+ + UMP + dTDP  (cytosol)
   Genes: tpx:Turpa_2698

21. ITP:uridine 5'-phosphotransferase, EC 2.7.1.48
   ITP + Uridine ⇌ H+ + IDP + UMP  (cytosol)
   Genes: tpx:Turpa_2698

22. ITP:cytidine 5'-phosphotransferase, EC 2.7.1.48
   ITP + Cytidine ⇌ CMP + H+ + IDP  (cytosol)
   Genes: tpx:Turpa_2698

23. dUTP:uridine 5'-phosphotransferase, EC 2.7.1.48
   Uridine + dUTP ⇌ H+ + UMP + dUDP  (cytosol)
   Genes: tpx:Turpa_2698

24. dGTP:uridine 5'-phosphotransferase, EC 2.7.1.48
   dGTP + Uridine ⇌ H+ + UMP + dGDP  (cytosol)
   Genes: tpx:Turpa_2698

25. GTP:uridine 5'-phosphotransferase, EC 2.7.1.48
   GTP + Uridine ⇌ GDP + H+ + UMP  (cytosol)
   Genes: tpx:Turpa_2698

26. UTP:uridine 5'-phosphotransferase, EC 2.7.1.48
   UTP + Uridine ⇌ UDP + H+ + UMP  (cytosol)
   Genes: tpx:Turpa_2698

27. dCTP:uridine 5'-phosphotransferase, EC 2.7.1.48
   Uridine + dCTP ⇌ H+ + UMP + dCDP  (cytosol)
   Genes: tpx:Turpa_2698

28. ATP:uridine 5'-phosphotransferase, EC 2.7.1.48
   ATP + Uridine ⇌ ADP + H+ + UMP  (cytosol)
   Genes: tpx:Turpa_2698

29. dATP:uridine 5'-phosphotransferase, EC 2.7.1.48
   dATP + Uridine ⇌ H+ + UMP + dADP  (cytosol)
   Genes: tpx:Turpa_2698

30. dATP:cytidine 5'-phosphotransferase, EC 2.7.1.48
   dATP + Cytidine ⇌ CMP + H+ + dADP  (cytosol)
   Genes: tpx:Turpa_2698

31. Cytidylate Kinase, EC 2.7.4.14, 2.7.4.25
   dCMP + ATP + H+ ⇌ ADP + dCDP  (cytosol)
   Genes: lil:LA_1259

32. 2'-Deoxycytidine diphosphate:oxidized-thioredoxin 2'-oxidoreductase, EC 1.17.4.1
   CDP + trdrd ⇌ H2O + dCDP + trdox  (cytosol)
   Genes: lis:LIL_11707

33. Thioredoxin Reductase (Nadph), EC 1.6.4.5, 1.8.1.9
   trdox + NADPH + H+ ⇌ trdrd + NADP  (cytosol)
   Genes: sali:L593_11230 or ssan:NX02_08950 or lil:LA_2494 or mjl:Mjls_5689 or snr:SNOUR_02560

34. 2'-Deoxyuridine 5'-diphosphate:oxidized-thioredoxin, EC 1.17.4.1
   UDP + trdrd ⇌ H2O + dUDP + trdox  (cytosol)
   Genes: lis:LIL_11707

35. Dudp Phosphotransferase, EC 2.7.4.6
   dUDP + ATP ⇌ ADP + dUTP  (cytosol)
   Genes: lil:LA_4168

36. dUTP:cytidine 5'-phosphotransferase, EC 2.7.1.48
   dUTP + Cytidine ⇌ CMP + H+ + dUDP  (cytosol)
   Genes: tpx:Turpa_2698

37. ATP:dUMP phosphotransferase, EC 2.7.4.4, 2.7.4.9
   ATP + H+ + dUMP ⇌ ADP + dUDP  (cytosol)
   Genes: lil:LA_0806

38. dGTP:cytidine 5'-phosphotransferase, EC 2.7.1.48
   dGTP + Cytidine ⇌ CMP + H+ + dGDP  (cytosol)
   Genes: tpx:Turpa_2698

39. 5'-nucleotidase (dTMP), EC 3.1.3.35, 3.1.3.5
   H2O + dTMP → Phosphate + Thymidine  (cytosol)
   Genes: lil:LA_3874 or pib:BBD41_29180

40. Thymidine:Phosphate Deoxy-Alpha-D-Ribosyltransferase, EC 2.4.2.2, 2.4.2.4
   Thymidine + Phosphate ⇌ deoxyribose-1-phosphate + Thymine  (cytosol)
   Genes: lil:LA_0973

41. 5-Methylcytosine aminohydrolase, EC 3.5.4.1
   5-Methylcytosine + H2O + H+ ⇌ Thymine + NH3  (cytosol)
   Genes: lil:LA_4330

42. 5,10-Methylenetetrahydrofolate:dUMP C-methyltransferase, EC 2.1.1.45
   5-10-Methylenetetrahydrofolate + dUMP → dTMP + Dihydrofolate  (cytosol)
   Genes: lil:LA_0789

43. 5'-Nucleotidase (Dump), EC 3.1.3.5
   H2O + dUMP → Deoxyuridine + Phosphate  (cytosol)
   Genes: lil:LA_3874 or pib:BBD41_29180

44. Deoxycytidine aminohydrolase, EC 3.5.4.14, 3.5.4.5
   H2O + H+ + Deoxycytidine ⇌ NH3 + Deoxyuridine  (cytosol)
   Genes: dau:Daud_2046

45. UTP:cytidine 5'-phosphotransferase, EC 2.7.1.48
   UTP + Cytidine ⇌ UDP + CMP + H+  (cytosol)
   Genes: tpx:Turpa_2698

46. ATP:cytidine 5'-phosphotransferase, EC 2.7.1.-, 2.7.1.213, 2.7.1.48
   ATP + Cytidine ⇌ ADP + CMP + H+  (cytosol)
   Genes: tpx:Turpa_2698

47. GTP:cytidine 5'-phosphotransferase, EC 2.7.1.-, 2.7.1.48
   GTP + Cytidine ⇌ GDP + CMP + H+  (cytosol)
   Genes: tpx:Turpa_2698

48. Cytidine Deaminase, EC 3.5.4.5
   H2O + H+ + Cytidine ⇌ NH3 + Uridine  (cytosol)
   Genes: dau:Daud_2046

49. Atp:2'-Deoxy-5-Hydroxymethylcytidine-5'-Diphosphate Phosphotransferase, EC 2.7.4.6
   2'-Deoxy-5-hydroxymethylcytidine-5'-diphosphate + ATP ⇌ 2'-Deoxy-5-hydroxymethylcytidine-5'-triphosphate + ADP  (cytosol)
   Genes: lil:LA_4168

50. Cytosine aminohydrolase, EC 3.5.4.1
   Cytosine + H2O + H+ → Uracil + NH3  (cytosol)
   Genes: lil:LA_4330

51. Cytidylate Kinase, EC 2.7.4.14, 2.7.4.25
   ATP + CMP + H+ ⇌ ADP + CDP  (cytosol)
   Genes: lil:LA_1259

52. Udpglucose Pyrophosphohydrolase, EC 3.6.1.45, 3.6.1.8, 3.6.1.9
   H2O + UDP-glucose → 2 H+ + Glucose-1-phosphate + UMP  (cytosol)
   Genes: pdag:4362423_01603

53. 3-Hydroxypropionate:Nadp+ Oxidoreductase, EC 1.1.1.-, 1.1.1.298
   Hydracrylic acid + NADP ⇌ 3-Oxopropanoate + NADPH + H+  (cytosol)
   Genes: amyt:AMYT_0392 or spne:SPN034156_07570

54. OPRT, EC 2.4.2.10
   Orotidylic acid + PPi + H+ ⇌ PRPP + Orotate  (cytosol)
   Genes: lic:LIC_11076

55. (S)-dihydroorotate:quinone oxidoreductase, EC 1.3.5.2
   S-Dihydroorotate + Chinone ⇌ Orotate + Quinol  (cytosol)
   Genes: lil:LA_4290

56. (S)-Dihydroorotate:Nad+ Oxidoreductase, EC 1.3.1.14, 1.3.3.2
   NAD + S-Dihydroorotate ⇌ NADH + H+ + Orotate  (cytosol)
   Genes: afu:AF_0745

57. ODCase, EC 4.1.1.23
   H+ + Orotidylic acid → CO2 + UMP  (cytosol)
   Genes: lis:LIL_20251

58. CARBPSYN-RXN, EC 6.3.5.5
   H2O + 2 ATP + L-Glutamine + H2CO3 → 2 ADP + Phosphate + L-Glutamate + 2 H+ + Carbamoylphosphate  (cytosol)
   Genes: ctc:CTC_01706 or lil:LA_0727 or lil:LA_1239 or haxi:HAALTHF_04080n

59. ASPCARBTRANS-RXN, EC 2.1.3.2
   L-Aspartate + Carbamoylphosphate → N-Carbamoyl-L-aspartate + Phosphate + H+  (cytosol)
   Genes: lil:LA_0778

60. Dihydroorotase, EC 3.5.2.3
   H+ + N-Carbamoyl-L-aspartate ⇌ H2O + S-Dihydroorotate  (cytosol)
   Genes: lil:LA_3636

61. 5'-Nucleotidase (Dcmp), EC 3.1.3.-, 3.1.3.5
   H2O + dCMP → Deoxycytidine + Phosphate  (cytosol)
   Genes: lil:LA_3874 or pib:BBD41_29180

62. Cytidine-5'-Monophosphate Phosphohydrolase, EC 3.1.3.5, 3.1.3.91
   H2O + CMP → Phosphate + Cytidine  (cytosol)
   Genes: lil:LA_3874 or pib:BBD41_29180